Path2Models BMID000000142677: Aminoacyl-tRNA biosynthesis
Organism: Methanoculleus bourgensis (strain ATCC 43281 / DSM 3045 / OCM 15 / MS2)
21 reactions and 24 genes.
The model assigns no subsystems; reactions are grouped by the KEGG pathway of their KEGG reaction, so a group may be only a fragment of its pathway. Arrows are two-way because the pipeline did not curate directions.

1. L-Aspartate:tRNA(Asp) ligase (AMP-forming), EC 6.1.1.12, 6.1.1.23
   ATP + L-aspartate(1-) + tRNA(Asp) <-> diphosphate(3-) + AMP + L-aspartyl-tRNA(Asn)  (intracellular)
   Genes: aspS [BN140_1355]
   KEGG R05577

2. Asp-tRNA(Asn):L-glutamine amido-ligase (ADP-forming), EC 6.3.5.6
   H2O + ATP + L-glutamine zwitterion + L-aspartyl-tRNA(Asn) <-> 2 H(+) + ADP + L-glutamate + Asn-tRNA(Asn) + phosphate  (intracellular)
   Genes: gatB [BN140_2341] or gatA [BN140_2342] or gatC [BN140_2343]
   KEGG R04212

3. L-glutamate:tRNA(Glu) ligase (AMP-forming), EC 6.1.1.17, 6.1.1.24
   ATP + L-glutamate + tRNA(Glu) <-> diphosphate(3-) + AMP + L-glutamyl-tRNA(Glu)  (intracellular)
   Genes: BN140_RS02855 [BN140_0571]
   KEGG R05578

4. Glu-tRNA(Gln):L-glutamine amido-ligase(ADP-forming), EC 6.3.5.7
   H2O + ATP + L-glutamine zwitterion + L-glutamyl-tRNA(Glu) <-> 2 H(+) + ADP + L-glutamate + Gln-tRNA(Gln) + phosphate  (intracellular)
   Genes: gatD [BN140_0906] or gatE [BN140_0907] or gatB [BN140_2341] or gatA [BN140_2342] or gatC [BN140_2343]
   KEGG R03905

5. L-Isoleucine:tRNA(Ile) ligase (AMP-forming), EC 6.1.1.5
   H(+) + diphosphate(3-) + AMP + L-isoleucyl-tRNA(Ile) <-> L-isoleucine zwitterion + ATP + tRNA(Ile)  (intracellular)
   Genes: ileS [BN140_0198]
   KEGG R03656

6. L-Histidine:tRNA(His) ligase (AMP-forming), EC 6.1.1.21
   H(+) + diphosphate(3-) + AMP + L-histidyl-tRNA(His) <-> L-histidine zwitterion + ATP + tRNA(His)  (intracellular)
   Genes: hisS [BN140_0798]
   KEGG R03655

7. L-Phenylalanine:tRNA(Ala) ligase (AMP-forming), EC 6.1.1.20
   H(+) + diphosphate(3-) + AMP + L-phenylalanyl-tRNA(Phe) <-> ATP + tRNA(Phe) + L-phenylalanine  (intracellular)
   Genes: pheT [BN140_1708] or pheS [BN140_1709]
   KEGG R03660

8. glycine:tRNA(Gly) ligase (AMP-forming), EC 6.1.1.14
   H(+) + diphosphate(3-) + AMP + glycyl-tRNA(Gly) <-> glycine + ATP + tRNA(Gly)  (intracellular)
   Genes: glyS [BN140_1217]
   KEGG R03654

9. L-Serine:tRNA(Ser) ligase (AMP-forming), EC 6.1.1.11
   H(+) + diphosphate(3-) + AMP + L-seryl-tRNA(Ser) <-> ATP + L-serine + tRNA(Ser)  (intracellular)
   Genes: serS [BN140_0864]
   KEGG R03662

10. L-serine:tRNASec ligase (AMP-forming), EC 6.1.1.11
   H(+) + ATP + L-serine + tRNA(Sec) <-> diphosphate(3-) + AMP + L-seryl-tRNA(Sec)  (intracellular)
   Genes: serS [BN140_0864]
   KEGG R08218

11. L-Methionine:tRNAMet ligase (AMP-forming), EC 6.1.1.10
   H(+) + diphosphate(3-) + AMP + Met-tRNA(Met) <-> ATP + L-methionine zwitterion + tRNA(Met)  (intracellular)
   Genes: metG [BN140_0251]
   KEGG R03659

12. L-Valine:tRNAVal ligase (AMP-forming), EC 6.1.1.9
   H(+) + diphosphate(3-) + AMP + L-valyl-tRNA(Val) <-> L-valine zwitterion + ATP + tRNA(Val)  (intracellular)
   Genes: BN140_RS03950 [BN140_0786]
   KEGG R03665

13. L-Alanine:tRNA(Ala) ligase (AMP-forming), EC 6.1.1.7
   H(+) + diphosphate(3-) + AMP + Ala-tRNA(Ala) <-> ATP + L-alanine zwitterion + tRNA(Ala)  (intracellular)
   Genes: alaS [BN140_1850]
   KEGG R03038

14. L-Lysine:tRNALys ligase (AMP-forming), EC 6.1.1.6
   H(+) + ATP + L-lysinium(1+) + MNXM95609 <-> diphosphate(3-) + AMP + L-lysyl-tRNA(Lys)  (intracellular)
   Genes: lysS [BN140_2480]
   KEGG R03658

15. L-Leucine:tRNA(Leu) ligase (AMP-forming), EC 6.1.1.4
   H(+) + diphosphate(3-) + AMP + Leu-tRNA(Leu) <-> L-leucine zwitterion + ATP + tRNA(Leu)  (intracellular)
   Genes: leuS [BN140_0257]
   KEGG R03657

16. L-Threonine:tRNA(Thr) ligase (AMP-forming), EC 6.1.1.3
   H(+) + diphosphate(3-) + AMP + L-threonyl-tRNA(Thr) <-> L-threonine zwitterion + ATP + tRNA(Thr)  (intracellular)
   Genes: BN140_RS11600 [BN140_2336]
   KEGG R03663

17. L-Tryptophan -tRNA(Trp) ligase (AMP-forming), EC 6.1.1.2
   H(+) + diphosphate(3-) + AMP + L-tryptophyl-tRNA(Trp) <-> ATP + tRNA(Trp) + L-tryptophan zwitterion  (intracellular)
   Genes: BN140_RS08540 [BN140_1710]
   KEGG R03664

18. L-Tyrosine:tRNA(Tyr) ligase (AMP-forming), EC 6.1.1.1
   H(+) + diphosphate(3-) + AMP + L-tyrosyl-tRNA(Tyr) <-> ATP + L-tyrosine zwitterion + tRNA(Tyr)  (intracellular)
   Genes: BN140_RS12990 [BN140_2613]
   KEGG R02918

19. L-proline:tRNA(Pro) ligase (AMP-forming), EC 6.1.1.15
   H(+) + diphosphate(3-) + AMP + L-prolyl-tRNA(Pro) <-> L-proline + ATP + tRNA(Pro)  (intracellular)
   Genes: proS [BN140_1478]
   KEGG R03661

20. O-phospho-L-serine:tRNA(Cys) ligase (AMP-forming), EC 6.1.1.27
   ATP + O-phospho-L-serine + tRNA(Cys) <-> diphosphate(3-) + AMP + O-Phosphoseryl-tRNA(Cys)  (intracellular)
   Genes: sepS [BN140_1447]
   KEGG R08576

21. O-phospho-L-seryl-tRNACys:hydrogen sulfide 2-aminopropanoate transferase, EC 2.5.1.73
   hydrogen sulfide + O-Phosphoseryl-tRNA(Cys) <-> phosphate + L-cysteinyl-tRNA(Cys)  (intracellular)
   Genes: pscS [BN140_0832]
   KEGG R08577